One subsystem of EMBL GEMs Staphylococcus cohnii subsp cohnii 532, a genome-scale metabolic model of Staphylococcus cohnii subsp cohnii 532: 4 reactions and 6 genes.
The model file names no subsystems; reactions are grouped by the subsystem or pathway that their identifiers have in BiGG, VMH, KEGG or MetaCyc, so a group may be only a fragment of its pathway.

1. 2-oxoglutarate synthase (rev), EC 1.2.7.3
   2-Oxoglutarate + CoA + H+ + Oxidized ferredoxin → CO2 + Succinyl-CoA + Reduced ferredoxin  (cytosol)
   Genes: WP_046208607.1 and WP_046208608.1

2. Pyruvate carboxylase, EC 6.4.1.1
   ATP + Bicarbonate + Pyruvate → ADP + H+ + Oxaloacetate + Phosphate  (cytosol)
   Genes: WP_046207856.1

3. Pyruvate dehydrogenase (dihydrolipoamide dehydrogenase) reversible, EC 1.8.1.4
   NAD+ + Dihydrolipoamide → H+ + NADH + Lipoamide  (cytosol)
   Genes: WP_046207871.1 or WP_046208194.1

4. Oxoglutarate dehydrogenase (lipoamide), EC 1.2.4.2
   2-Oxoglutarate + H+ + Lipoamide ⇌ CO2 + S Succinyldihydrolipoamide  (cytosol)
   Genes: WP_046208273.1

Subsystem: TCA cycle